# Ubiquinone and other terpenoid-quinone biosynthesis - Listeria monocytogenes SLCC5850 (serotype 1/2a)
KEGG pathway lmoc00130
Organism: Listeria monocytogenes SLCC5850 (serotype 1/2a) (Prokaryotes > Bacteria > Bacilli > Listeria)
Projected from a reference pathway through KEGG orthologs, so not all of it need apply to this organism.
Class: Metabolism > Metabolism of cofactors and vitamins

Ubiquinone (UQ), also called coenzyme Q, and plastoquinone (PQ) are electron carriers in oxidative phosphorylation and photosynthesis, respectively. The quinoid nucleus of ubiquinone is derived from the shikimate pathway; 4-hydroxybenzoate is directly formed from chorismate in bacteria, while it can be formed from either chorismate or tyrosine in yeast. The following biosynthesis of terpenoid moiety involves reactions of prenylation, decarboxylation, and three hydroxylations alternating with three methylations. The order of these reactions are somewhat different between bacteria and yeast. Phylloquinone (vitamin K1), menaquinone (vitamin K2), and tocopherol (vitamin E) are fat-soluble vitamins. Phylloquinone is a compound present in all photosynthetic plants serving as a cofactor for photosystem I-mediated electron transport. Menaquinone is an obligatory component of the electron-transfer pathway in bacteria.

[Menaquinone biosynthesis, chorismate (+ polyprenyl-PP) => menaquinol (module M00116, complete in this genome)]
Step 1: Chorismate <=> Isochorismate (R01717, EC 5.4.4.2). Catalysed by menaquinone-specific isochorismate synthase: menF (LMOSLCC5850_1739).
Step 2: Isochorismate => 2-Succinyl-5-enolpyruvyl-6-hydroxy-3-cyclohexene-1-carboxylate. Isochorismate + 2-Oxoglutarate <=> 2-Succinyl-5-enolpyruvyl-6-hydroxy-3-cyclohexene-1-carboxylate + CO2 (R08165, EC 2.2.1.9). Catalysed by 2-succinyl-5-enolpyruvyl-6-hydroxy-3-cyclohexene-1-carboxylate synthase: menD (LMOSLCC5850_1738).
Step 3: 2-Succinyl-5-enolpyruvyl-6-hydroxy-3-cyclohexene-1-carboxylate => (1R,6R)-6-Hydroxy-2-succinylcyclohexa-2,4-diene-1-carboxylate. 2-Succinyl-5-enolpyruvyl-6-hydroxy-3-cyclohexene-1-carboxylate <=> (1R,6R)-6-Hydroxy-2-succinylcyclohexa-2,4-diene-1-carboxylate + Pyruvate (R08166, EC 4.2.99.20). Catalysed by 2-succinyl-6-hydroxy-2,4-cyclohexadiene-1-carboxylate synthase: LMOSLCC5850_1737.
Step 4: (1R,6R)-6-Hydroxy-2-succinylcyclohexa-2,4-diene-1-carboxylate => 2-Succinylbenzoate. 2-Succinylbenzoate + H2O <=> (1R,6R)-6-Hydroxy-2-succinylcyclohexa-2,4-diene-1-carboxylate (R04031, EC 4.2.1.113). Catalysed by o-succinylbenzoate synthase: menC (LMOSLCC5850_2524).
Step 5: 2-Succinylbenzoate => 2-Succinylbenzoyl-CoA. ATP + 2-Succinylbenzoate + CoA <=> AMP + Diphosphate + 2-Succinylbenzoyl-CoA (R04030, EC 6.2.1.26). Catalysed by o-succinylbenzoate---CoA ligase: menE (LMOSLCC5850_1735).
Step 6: 2-Succinylbenzoyl-CoA <=> 1,4-Dihydroxy-2-naphthoyl-CoA. 2-Succinylbenzoyl-CoA <=> 1,4-Dihydroxy-2-naphthoyl-CoA + H2O (R07263, EC 4.1.3.36). Catalysed by naphthoate synthase: menB (LMOSLCC5850_1736).
Step 7: 1,4-Dihydroxy-2-naphthoyl-CoA => 1,4-Dihydroxy-2-naphthoate. 1,4-Dihydroxy-2-naphthoyl-CoA + H2O <=> 1,4-Dihydroxy-2-naphthoate + CoA (R07262, EC 3.1.2.28). Catalysed by 1,4-dihydroxy-2-naphthoyl-CoA hydrolase: LMOSLCC5850_2390.
Step 8: 1,4-Dihydroxy-2-naphthoate + all-trans-Polyprenyl diphosphate => Demethylmenaquinol. all-trans-Polyprenyl diphosphate + 1,4-Dihydroxy-2-naphthoate <=> Demethylmenaquinol + Diphosphate + CO2 (R10757, EC 2.5.1.74). Catalysed by 1,4-dihydroxy-2-naphthoate polyprenyltransferase: menA (LMOSLCC5850_1740).
Step 9: Demethylmenaquinol => Menaquinol. Demethylmenaquinol + S-Adenosyl-L-methionine <=> Menaquinol + S-Adenosyl-L-homocysteine (R09736, EC 2.1.1.163). Catalysed by demethylmenaquinone methyltransferase / 2-methoxy-6-polyprenyl-1,4-benzoquinol methylase: menH (LMOSLCC5850_1993).

[Further reactions]
  2-Methoxy-6-all-trans-polyprenyl-1,4-benzoquinol => 5-Methoxy-2-methyl-3-(all-trans-polyprenyl)benzene-1,4-diol. S-Adenosyl-L-methionine + 2-Methoxy-6-all-trans-polyprenyl-1,4-benzoquinol <=> S-Adenosyl-L-homocysteine + 5-Methoxy-2-methyl-3-(all-trans-polyprenyl)benzene-1,4-diol (R09737, EC 2.1.1.201). Catalysed by demethylmenaquinone methyltransferase / 2-methoxy-6-polyprenyl-1,4-benzoquinol methylase: menH.
  Phylloquinone => Phylloquinol. Phylloquinone + NADH + H+ <=> Phylloquinol + NAD+ (R03816, EC 1.6.5.2). Catalysed by NAD(P)H dehydrogenase (quinone): LMOSLCC5850_1851; NAD(P)H dehydrogenase (quinone): LMOSLCC5850_0439.
  Menaquinone => Menaquinol. Menaquinone + H+ + NADH <=> Menaquinol + NAD+ (R02964, EC 1.6.5.2). Catalysed by NAD(P)H dehydrogenase (quinone): LMOSLCC5850_1851; NAD(P)H dehydrogenase (quinone): LMOSLCC5850_0439.
  2-Polyprenyl-6-methoxy-1,4-benzoquinone + S-Adenosyl-L-methionine <=> 2-Polyprenyl-3-methyl-6-methoxy-1,4-benzoquinone + S-Adenosyl-L-homocysteine (R08774). Catalysed by demethylmenaquinone methyltransferase / 2-methoxy-6-polyprenyl-1,4-benzoquinol methylase: menH.

[Compounds on the reference map, across all species]
L-Tyrosine; 4-Hydroxybenzoate; p-Coumaroyl-CoA; Chorismate; Geranyl diphosphate; Geranylgeranyl diphosphate; Ubiquinol; trans-Cinnamate; Homogentisate; 4-Coumarate; Menaquinone; Isochorismate; 3-(4-Hydroxyphenyl)pyruvate; Phylloquinone; alpha-Tocopherol; gamma-Tocopherol; 2-Succinylbenzoate; 4-Hydroxybenzoyl-CoA; 2-Succinylbenzoyl-CoA; Phylloquinol; 1,4-Dihydroxy-2-naphthoate; (R)-3-(4-Hydroxyphenyl)lactate; 4-(beta-D-Glucosyloxy)benzoate; all-trans-Nonaprenyl diphosphate; Phytyl diphosphate; 2-Polyprenylphenol; (1R,6R)-6-Hydroxy-2-succinylcyclohexa-2,4-diene-1-carboxylate; Menaquinol; all-trans-Polyprenyl diphosphate; 4-Hydroxy-3-polyprenylbenzoate; Vitamin K1 epoxide; Spirodilactone; Geranylhydroquinone; 2-Phytyl-1,4-naphthoquinone; delta-Tocopherol; beta-Tocopherol; alpha-Tocotrienol; beta-Tocotrienol; gamma-Tocotrienol; delta-Tocotrienol; 1,4-Dihydroxy-2-naphthoyl-CoA; 2-Methyl-6-phytylquinol; 2,3-Dimethyl-5-phytylquinol; 2-Succinyl-5-enolpyruvyl-6-hydroxy-3-cyclohexene-1-carboxylate; Plastoquinol-9; Futalosine; Dehypoxanthine futalosine; Cyclic dehypoxanthine futalosine; 1,4-Dihydroxy-6-naphthoate; Shikonin; 2-Polyprenyl-6-hydroxyphenol; 2-Polyprenyl-6-methoxyphenol; 3,4-Dihydroxy-5-polyprenylbenzoate; 3-Methoxy-4-hydroxy-5-polyprenylbenzoate; 2-Methyl-6-solanyl-1,4-benzoquinol; Geranyl-hydroxybenzoate; 3''-Hydroxy-geranylhydroquinone; Deoxyshikonin; Dihydroechinofuran; Dihydroshikonofuran; Demethylmenaquinol; 2-Methoxy-6-all-trans-polyprenyl-1,4-benzoquinol; 5-Methoxy-2-methyl-3-(all-trans-polyprenyl)benzene-1,4-diol; 2,3-Epoxymenaquinone; 6-Geranylgeranyl-2-methylbenzene-1,4-diol; 6-Geranylgeranyl-2,3-dimethylbenzene-1,4-diol; 3-[(1-Carboxyvinyl)oxy]benzoate; 6-Amino-6-deoxyfutalosine; Demethylphylloquinol; 3-Demethylubiquinol; 2-Carboxy-1,4-naphthoquinone

[Modules complete in this genome]
  Menaquinone biosynthesis, chorismate (+ polyprenyl-PP) => menaquinol (M00116)

[Related pathways]
  Oxidative phosphorylation; Phenylalanine, tyrosine and tryptophan biosynthesis; Terpenoid backbone biosynthesis
